5-methoxy-6-methylbenzimidazolyl adenosylcobamide biosynthesis from adenosylcobinamide-GDP in an organism or community that the file does not name
Subsystem of B_wexlerae (DriesClose/Validation-PaRMMoSaHN), a genome-scale metabolic model of an organism or community that the file does not name. It holds 6 reactions and 2 genes.

1. Nicotinate-nucleotide:dimethylbenzimidazole phospho-D-ribosyltransferase (rxn02897_c0), EC 2.4.2.21
   Nicotinate ribonucleotide + Dimethylbenzimidazole ⇌ H+ + Niacin + alpha-Ribazole 5'-phosphate  (cytosol)
   Genes: KMAKEL_18870

2. alpha-ribazole 5-phosphate phosphatase (rxn03150_c0), EC 3.1.3.73
   H2O + alpha-Ribazole 5'-phosphate → Phosphate + alpha-Ribazole  (cytosol)

3. Adenosylcobalamin 5'-phosphate synthase (rxn03538_c0), EC 2.7.8.26
   alpha-Ribazole + Adenosylcobinamide-GDP ⇌ H+ + GMP + Calomide  (cytosol)
   Genes: KMAKEL_18880

4. Nicotinate-nucleotide 5-hydroxybenzimidazole phosphoribosyltransferase (rxn10582_c0), EC 2.4.2.21
   Nicotinate ribonucleotide + 5-hydroxybenzimidazole → H+ + Niacin + N1-(5-Phospho-alpha-D-ribosyl)-5-hydroxybenzimidazole  (cytosol)
   Genes: KMAKEL_18870

5. adenosylcobinamide-GDP ribazoletransferase (rxn46006_c0), EC 2.7.8.26
   Adenosylcobinamide-GDP + N1-(5-Phospho-alpha-D-ribosyl)-5-hydroxybenzimidazole → H+ + GMP + Coalpha-[alpha-(5-hydroxybenzimidazolyl)]-Cobeta-adenosylcobamide 5'-phosphate  (cytosol)
   Genes: KMAKEL_18880

6. adenosylcobalamin/?-ribazole phosphatase (rxn48494_c0), EC 3.1.3.73
   H2O + Coalpha-[alpha-(5-hydroxybenzimidazolyl)]-Cobeta-adenosylcobamide 5'-phosphate → Phosphate + Coalpha-[alpha-(5-hydroxybenzimidazolyl)]-Cobeta-adenosylcobamide  (cytosol)